Model exported by TranSyT software (ecunha1996/transyt_paper): Transport (part 6 of 14)
Organism: an organism or community that the file does not name
2182 reactions and 131 genes.
The model file names no subsystems; reactions are grouped by the subsystem or pathway that their identifiers have in BiGG, VMH, KEGG or MetaCyc, so a group may be only a fragment of its pathway.

- H2O [internal] + Adenosine 5'-triphosphate [internal] + 18-Oxooleate [internal] -> 18-Oxooleate [external] + adenosine 5'-diphosphate [internal] + Phosphoric acid [internal]. TI3000519, encoded by OSTLU_48483 or OSTLU_49993.
- H2O [internal] + Adenosine 5'-triphosphate [internal] + Hexylic acid [external] -> Hexylic acid [internal] + adenosine 5'-diphosphate [internal] + Phosphoric acid [internal]. TO3000876, encoded by OSTLU_48483 or OSTLU_10028 or OSTLU_49993.
- H2O [internal] + Hexylic acid [internal] + Adenosine 5'-triphosphate [internal] -> Hexylic acid [external] + adenosine 5'-diphosphate [internal] + Phosphoric acid [internal]. TI3000520, encoded by OSTLU_48483 or OSTLU_49993.
- H2O [internal] + Propionyl-adenosine monophosphate [external] + Adenosine 5'-triphosphate [internal] -> Propionyl-adenosine monophosphate [internal] + adenosine 5'-diphosphate [internal] + Phosphoric acid [internal]. TO3000874, encoded by OSTLU_48483 or OSTLU_10028 or OSTLU_49993.
- H2O [internal] + Propionyl-adenosine monophosphate [internal] + Adenosine 5'-triphosphate [internal] -> Propionyl-adenosine monophosphate [external] + adenosine 5'-diphosphate [internal] + Phosphoric acid [internal]. TI3000518, encoded by OSTLU_48483 or OSTLU_49993.
- H2O [internal] + Balhimycin [external] + Adenosine 5'-triphosphate [internal] -> Balhimycin [internal] + adenosine 5'-diphosphate [internal] + Phosphoric acid [internal]. TO3001716, encoded by OSTLU_48483 or OSTLU_35503 or OSTLU_49993.
- H2O [internal] + Balhimycin [internal] + Adenosine 5'-triphosphate [internal] -> Balhimycin [external] + adenosine 5'-diphosphate [internal] + Phosphoric acid [internal]. TI3001048, encoded by OSTLU_48483 or OSTLU_35503 or OSTLU_49993.
- H2O [internal] + Adenosine 5'-triphosphate [internal] + lipid hydroperoxide [external] -> adenosine 5'-diphosphate [internal] + Phosphoric acid [internal] + lipid hydroperoxide [internal]. TO3000869, encoded by OSTLU_48483 or OSTLU_10028 or OSTLU_49993.
- H2O [internal] + Adenosine 5'-triphosphate [internal] + lipid hydroperoxide [internal] -> lipid hydroperoxide [external] + adenosine 5'-diphosphate [internal] + Phosphoric acid [internal]. TI3000514, encoded by OSTLU_48483 or OSTLU_49993.
- H2O [internal] + ethionamide [external] + Adenosine 5'-triphosphate [internal] -> ethionamide [internal] + adenosine 5'-diphosphate [internal] + Phosphoric acid [internal]. TO3001715, encoded by OSTLU_48483 or OSTLU_35503 or OSTLU_49993.
- H2O [internal] + ethionamide [internal] + Adenosine 5'-triphosphate [internal] -> ethionamide [external] + adenosine 5'-diphosphate [internal] + Phosphoric acid [internal]. TI3001047, encoded by OSTLU_48483 or OSTLU_35503 or OSTLU_49993.
- H2O [internal] + Adenosine 5'-triphosphate [internal] + 5-ribosylparomamine [external] -> adenosine 5'-diphosphate [internal] + Phosphoric acid [internal] + 5-ribosylparomamine [internal]. TO3001714, encoded by OSTLU_48483 or OSTLU_35503 or OSTLU_49993.
- H2O [internal] + Adenosine 5'-triphosphate [internal] + 5-ribosylparomamine [internal] -> adenosine 5'-diphosphate [internal] + Phosphoric acid [internal] + 5-ribosylparomamine [external]. TI3001046, encoded by OSTLU_48483 or OSTLU_35503 or OSTLU_49993.
- H2O [internal] + Adenosine 5'-triphosphate [internal] + 24-Dehydrocholesterol [internal] -> adenosine 5'-diphosphate [internal] + Phosphoric acid [internal] + 24-Dehydrocholesterol [external]. TI3001288, encoded by OSTLU_48483 or OSTLU_49993.
- H2O [internal] + Adenosine 5'-triphosphate [internal] + 24-Dehydrocholesterol [external] -> adenosine 5'-diphosphate [internal] + Phosphoric acid [internal] + 24-Dehydrocholesterol [internal]. TO3000621, encoded by OSTLU_48483 or OSTLU_49993.
- H2O [internal] + Premithramycinone [external] + Adenosine 5'-triphosphate [internal] -> Premithramycinone [internal] + adenosine 5'-diphosphate [internal] + Phosphoric acid [internal]. TO3001713, encoded by OSTLU_48483 or OSTLU_35503 or OSTLU_49993.
- H2O [internal] + Adenosine 5'-triphosphate [internal] + Premithramycinone [internal] -> Premithramycinone [external] + adenosine 5'-diphosphate [internal] + Phosphoric acid [internal]. TI3001045, encoded by OSTLU_48483 or OSTLU_35503 or OSTLU_49993.
- Indole-3-carboxylic acid [internal] + H2O [internal] + Adenosine 5'-triphosphate [internal] -> adenosine 5'-diphosphate [internal] + Phosphoric acid [internal] + Indole-3-carboxylic acid [external]. TI3002135, encoded by OSTLU_35308 or OSTLU_36892.
- H2O [internal] + Adenosine 5'-triphosphate [internal] + Indole-3-carboxylic acid [external] -> Indole-3-carboxylic acid [internal] + adenosine 5'-diphosphate [internal] + Phosphoric acid [internal]. TO3002285, encoded by OSTLU_35308 or OSTLU_36892.
- H2O [internal] + Adenosine 5'-triphosphate [internal] + Clindamycin [external] -> adenosine 5'-diphosphate [internal] + Phosphoric acid [internal] + Clindamycin [internal]. TO3001719, encoded by OSTLU_48483 or OSTLU_35503 or OSTLU_49993.
- H2O [internal] + Adenosine 5'-triphosphate [internal] + Clindamycin [internal] -> Clindamycin [external] + adenosine 5'-diphosphate [internal] + Phosphoric acid [internal]. TI3001051, encoded by OSTLU_48483 or OSTLU_35503 or OSTLU_49993.
- H2O [internal] + Adenosine 5'-triphosphate [internal] + 1,3,6-Trihydroxy-8-methyl-9H-xanthen-9-one [external] -> adenosine 5'-diphosphate [internal] + Phosphoric acid [internal] + 1,3,6-Trihydroxy-8-methyl-9H-xanthen-9-one [internal]. TO3001718, encoded by OSTLU_48483 or OSTLU_35503 or OSTLU_49993.
- H2O [internal] + Adenosine 5'-triphosphate [internal] + 1,3,6-Trihydroxy-8-methyl-9H-xanthen-9-one [internal] -> adenosine 5'-diphosphate [internal] + Phosphoric acid [internal] + 1,3,6-Trihydroxy-8-methyl-9H-xanthen-9-one [external]. TI3001050, encoded by OSTLU_48483 or OSTLU_35503 or OSTLU_49993.
- H2O [internal] + Adenosine 5'-triphosphate [internal] + ficusin [internal] -> ficusin [external] + adenosine 5'-diphosphate [internal] + Phosphoric acid [internal]. TI3002130, encoded by OSTLU_35308 or OSTLU_36892.
- H2O [internal] + Adenosine 5'-triphosphate [internal] + ficusin [external] -> adenosine 5'-diphosphate [internal] + ficusin [internal] + Phosphoric acid [internal]. TO3002280, encoded by OSTLU_35308 or OSTLU_36892.
- H2O [internal] + jadomycin b [external] + Adenosine 5'-triphosphate [internal] -> jadomycin b [internal] + adenosine 5'-diphosphate [internal] + Phosphoric acid [internal]. TO3001717, encoded by OSTLU_48483 or OSTLU_35503 or OSTLU_49993.
- H2O [internal] + Adenosine 5'-triphosphate [internal] + jadomycin b [internal] -> jadomycin b [external] + adenosine 5'-diphosphate [internal] + Phosphoric acid [internal]. TI3001049, encoded by OSTLU_48483 or OSTLU_35503 or OSTLU_49993.
- H2O [internal] + Adenosine 5'-triphosphate [internal] + Octylic acid [external] -> adenosine 5'-diphosphate [internal] + Phosphoric acid [internal] + Octylic acid [internal]. TO3000860, encoded by OSTLU_48483 or OSTLU_10028 or OSTLU_49993.
- H2O [internal] + Adenosine 5'-triphosphate [internal] + Octylic acid [internal] -> adenosine 5'-diphosphate [internal] + Phosphoric acid [internal] + Octylic acid [external]. TI3000506, encoded by OSTLU_48483 or OSTLU_49993.
- H2O [internal] + Adenosine 5'-triphosphate [internal] + 1-azetidineacetic acid [external] -> 1-azetidineacetic acid [internal] + adenosine 5'-diphosphate [internal] + Phosphoric acid [internal]. TO3001712, encoded by OSTLU_48483 or OSTLU_35503 or OSTLU_49993.
- H2O [internal] + Adenosine 5'-triphosphate [internal] + 1-azetidineacetic acid [internal] -> adenosine 5'-diphosphate [internal] + Phosphoric acid [internal] + 1-azetidineacetic acid [external]. TI3001044, encoded by OSTLU_48483 or OSTLU_35503 or OSTLU_49993.
- H2O [internal] + Adenosine 5'-triphosphate [internal] + cefaloridine [external] -> cefaloridine [internal] + adenosine 5'-diphosphate [internal] + Phosphoric acid [internal]. TO3001711, encoded by OSTLU_48483 or OSTLU_35503 or OSTLU_49993.
- H2O [internal] + Adenosine 5'-triphosphate [internal] + cefaloridine [internal] -> cefaloridine [external] + adenosine 5'-diphosphate [internal] + Phosphoric acid [internal]. TI3001043, encoded by OSTLU_48483 or OSTLU_35503 or OSTLU_49993.
- H2O [internal] + Adenosine 5'-triphosphate [internal] + (6z,8e,10e,14z)-(5s,12r)-5,12-dihydroxyeicosa-6,8,10,14-tetraenoate [external] -> adenosine 5'-diphosphate [internal] + Phosphoric acid [internal] + (6z,8e,10e,14z)-(5s,12r)-5,12-dihydroxyeicosa-6,8,10,14-tetraenoate [internal]. TO3000865, encoded by OSTLU_48483 or OSTLU_35503 or OSTLU_10028 or OSTLU_49993.
- H2O [internal] + Adenosine 5'-triphosphate [internal] + (6z,8e,10e,14z)-(5s,12r)-5,12-dihydroxyeicosa-6,8,10,14-tetraenoate [internal] -> adenosine 5'-diphosphate [internal] + Phosphoric acid [internal] + (6z,8e,10e,14z)-(5s,12r)-5,12-dihydroxyeicosa-6,8,10,14-tetraenoate [external]. TI3000511, encoded by OSTLU_48483 or OSTLU_35503 or OSTLU_49993.
- H2O [internal] + Adenosine 5'-triphosphate [internal] + 6'''-Deamino-6'''-hydroxyneomycin C [external] -> adenosine 5'-diphosphate [internal] + 6'''-Deamino-6'''-hydroxyneomycin C [internal] + Phosphoric acid [internal]. TO3001710, encoded by OSTLU_48483 or OSTLU_35503 or OSTLU_49993.
- H2O [internal] + Adenosine 5'-triphosphate [internal] + 6'''-Deamino-6'''-hydroxyneomycin C [internal] -> 6'''-Deamino-6'''-hydroxyneomycin C [external] + adenosine 5'-diphosphate [internal] + Phosphoric acid [internal]. TI3001042, encoded by OSTLU_48483 or OSTLU_35503 or OSTLU_49993.
- H2O [internal] + griseophenone c [external] + Adenosine 5'-triphosphate [internal] -> adenosine 5'-diphosphate [internal] + griseophenone c [internal] + Phosphoric acid [internal]. TO3001705, encoded by OSTLU_48483 or OSTLU_35503 or OSTLU_49993.
- H2O [internal] + Adenosine 5'-triphosphate [internal] + griseophenone c [internal] -> griseophenone c [external] + adenosine 5'-diphosphate [internal] + Phosphoric acid [internal]. TI3001037, encoded by OSTLU_48483 or OSTLU_35503 or OSTLU_49993.
- H2O [internal] + Adenosine 5'-triphosphate [internal] + phospholipid olefinic fatty acid [external] -> adenosine 5'-diphosphate [internal] + Phosphoric acid [internal] + phospholipid olefinic fatty acid [internal]. TO3000857, encoded by OSTLU_48483 or OSTLU_10028 or OSTLU_49993.
- H2O [internal] + Adenosine 5'-triphosphate [internal] + phospholipid olefinic fatty acid [internal] -> phospholipid olefinic fatty acid [external] + adenosine 5'-diphosphate [internal] + Phosphoric acid [internal]. TI3000503, encoded by OSTLU_48483 or OSTLU_49993.
- H2O [internal] + Adenosine 5'-triphosphate [internal] + (z)-octadec-9-enoic acid [external] -> (z)-octadec-9-enoic acid [internal] + adenosine 5'-diphosphate [internal] + Phosphoric acid [internal]. TO3000858, encoded by OSTLU_48483 or OSTLU_10028 or OSTLU_49993.
- H2O [internal] + Adenosine 5'-triphosphate [internal] + (z)-octadec-9-enoic acid [internal] -> adenosine 5'-diphosphate [internal] + Phosphoric acid [internal] + (z)-octadec-9-enoic acid [external]. TI3000504, encoded by OSTLU_48483 or OSTLU_49993.
- H2O [internal] + Adenosine 5'-triphosphate [internal] + (11z,14z,17z)-eicosa-11,14,17-trienoic acid [external] -> adenosine 5'-diphosphate [internal] + (11z,14z,17z)-eicosa-11,14,17-trienoic acid [internal] + Phosphoric acid [internal]. TO3000855, encoded by OSTLU_48483 or OSTLU_10028 or OSTLU_49993.
- H2O [internal] + Adenosine 5'-triphosphate [internal] + (11z,14z,17z)-eicosa-11,14,17-trienoic acid [internal] -> adenosine 5'-diphosphate [internal] + Phosphoric acid [internal] + (11z,14z,17z)-eicosa-11,14,17-trienoic acid [external]. TI3000501, encoded by OSTLU_48483 or OSTLU_49993.
- H2O [internal] + Adenosine 5'-triphosphate [internal] + capreomycin [external] -> capreomycin [internal] + adenosine 5'-diphosphate [internal] + Phosphoric acid [internal]. TO3001703, encoded by OSTLU_48483 or OSTLU_35503 or OSTLU_49993.
- H2O [internal] + capreomycin [internal] + Adenosine 5'-triphosphate [internal] -> adenosine 5'-diphosphate [internal] + Phosphoric acid [internal] + capreomycin [external]. TI3000262, encoded by OSTLU_48483 or OSTLU_35503 or OSTLU_49993.
- H2O [internal] + Adenosine 5'-triphosphate [internal] + polymyxin b [external] -> polymyxin b [internal] + adenosine 5'-diphosphate [internal] + Phosphoric acid [internal]. TO3001702, encoded by OSTLU_48483 or OSTLU_35503 or OSTLU_49993.
- H2O [internal] + Adenosine 5'-triphosphate [internal] + polymyxin b [internal] -> adenosine 5'-diphosphate [internal] + Phosphoric acid [internal] + polymyxin b [external]. TI3001035, encoded by (OSTLU_50812 and OSTLU_13171) or OSTLU_48483 or OSTLU_35503 or OSTLU_49993.
- H2O [internal] + oryzalexin a [internal] + Adenosine 5'-triphosphate [internal] -> adenosine 5'-diphosphate [internal] + oryzalexin a [external] + Phosphoric acid [internal]. TI3002124, encoded by OSTLU_35308 or OSTLU_36892.
- H2O [internal] + Adenosine 5'-triphosphate [internal] + oryzalexin a [external] -> oryzalexin a [internal] + adenosine 5'-diphosphate [internal] + Phosphoric acid [internal]. TO3002273, encoded by OSTLU_35308 or OSTLU_36892.
- H2O [internal] + streptothricin f acid [external] + Adenosine 5'-triphosphate [internal] -> adenosine 5'-diphosphate [internal] + streptothricin f acid [internal] + Phosphoric acid [internal]. TO3001709, encoded by OSTLU_48483 or OSTLU_35503 or OSTLU_49993.
- H2O [internal] + Adenosine 5'-triphosphate [internal] + streptothricin f acid [internal] -> streptothricin f acid [external] + adenosine 5'-diphosphate [internal] + Phosphoric acid [internal]. TI3001041, encoded by OSTLU_48483 or OSTLU_35503 or OSTLU_49993.
- H2O [internal] + (1r,2s)-epoxypropylphosphonate [external] + Adenosine 5'-triphosphate [internal] -> adenosine 5'-diphosphate [internal] + Phosphoric acid [internal] + (1r,2s)-epoxypropylphosphonate [internal]. TO3001708, encoded by OSTLU_48483 or OSTLU_35503 or OSTLU_49993.
- H2O [internal] + Adenosine 5'-triphosphate [internal] + (1r,2s)-epoxypropylphosphonate [internal] -> (1r,2s)-epoxypropylphosphonate [external] + adenosine 5'-diphosphate [internal] + Phosphoric acid [internal]. TI3001040, encoded by OSTLU_48483 or OSTLU_35503 or OSTLU_49993.
- H2O [internal] + Adenosine 5'-triphosphate [internal] + 3alpha-Sulfatolithocholyltaurine [internal] -> adenosine 5'-diphosphate [internal] + Phosphoric acid [internal] + 3alpha-Sulfatolithocholyltaurine [external]. TI3001271, encoded by OSTLU_35503.
- H2O [internal] + Adenosine 5'-triphosphate [internal] + 3alpha-Sulfatolithocholyltaurine [external] -> 3alpha-Sulfatolithocholyltaurine [internal] + adenosine 5'-diphosphate [internal] + Phosphoric acid [internal]. TO3000604, encoded by OSTLU_35503.
- H2O [internal] + 5alpha-cholest-7-en-3beta-ol [internal] + Adenosine 5'-triphosphate [internal] -> 5alpha-cholest-7-en-3beta-ol [external] + adenosine 5'-diphosphate [internal] + Phosphoric acid [internal]. TI3001272, encoded by OSTLU_48483 or OSTLU_49993.
- H2O [internal] + 5alpha-cholest-7-en-3beta-ol [external] + Adenosine 5'-triphosphate [internal] -> 5alpha-cholest-7-en-3beta-ol [internal] + adenosine 5'-diphosphate [internal] + Phosphoric acid [internal]. TO3000605, encoded by OSTLU_48483 or OSTLU_49993.
- H2O [internal] + 12,13-DHOME [external] + Adenosine 5'-triphosphate [internal] -> adenosine 5'-diphosphate [internal] + Phosphoric acid [internal] + 12,13-DHOME [internal]. TO3000859, encoded by OSTLU_48483 or OSTLU_10028 or OSTLU_49993.
- H2O [internal] + Adenosine 5'-triphosphate [internal] + 12,13-DHOME [internal] -> 12,13-DHOME [external] + adenosine 5'-diphosphate [internal] + Phosphoric acid [internal]. TI3000505, encoded by OSTLU_48483 or OSTLU_49993.
- H2O [internal] + Premithramycin A1 [external] + Adenosine 5'-triphosphate [internal] -> Premithramycin A1 [internal] + adenosine 5'-diphosphate [internal] + Phosphoric acid [internal]. TO3001707, encoded by OSTLU_48483 or OSTLU_35503 or OSTLU_49993.
- H2O [internal] + Premithramycin A1 [internal] + Adenosine 5'-triphosphate [internal] -> Premithramycin A1 [external] + adenosine 5'-diphosphate [internal] + Phosphoric acid [internal]. TI3001039, encoded by OSTLU_48483 or OSTLU_35503 or OSTLU_49993.
- Hydrochloric acid [external] -> Hydrochloric acid [internal]. TO0000099, encoded by OSTLU_26149.
- 2 Hydrochloric acid [internal] + H+ [external] <-> H+ [internal] + 2 Hydrochloric acid [external]. TZ2900007, encoded by OSTLU_37468.
- Hydrochloric acid [internal] <-> Hydrochloric acid [external]. TR0000099, encoded by OSTLU_28169 or OSTLU_48839 or OSTLU_119566 or OSTLU_33009 or OSTLU_31330.
- H2O [internal] + gentamicin a2 [external] + Adenosine 5'-triphosphate [internal] -> gentamicin a2 [internal] + adenosine 5'-diphosphate [internal] + Phosphoric acid [internal]. TO3001701, encoded by OSTLU_48483 or OSTLU_35503 or OSTLU_49993.
- H2O [internal] + gentamicin a2 [internal] + Adenosine 5'-triphosphate [internal] -> gentamicin a2 [external] + adenosine 5'-diphosphate [internal] + Phosphoric acid [internal]. TI3001034, encoded by OSTLU_48483 or OSTLU_35503 or OSTLU_49993.
- H2O [internal] + leukotriene d4 [external] + Adenosine 5'-triphosphate [internal] -> leukotriene d4 [internal] + adenosine 5'-diphosphate [internal] + Phosphoric acid [internal]. TO3000851, encoded by OSTLU_48483 or OSTLU_35503 or OSTLU_10028 or OSTLU_49993.
- H2O [internal] + leukotriene d4 [internal] + Adenosine 5'-triphosphate [internal] -> leukotriene d4 [external] + adenosine 5'-diphosphate [internal] + Phosphoric acid [internal]. TI3000497, encoded by OSTLU_48483 or OSTLU_35503 or OSTLU_49993.
- H2O [internal] + Benzyl glucosinolate [internal] + Adenosine 5'-triphosphate [internal] -> Benzyl glucosinolate [external] + adenosine 5'-diphosphate [internal] + Phosphoric acid [internal]. TI3002149, encoded by OSTLU_35308.
- H2O [internal] + Adenosine 5'-triphosphate [internal] + Benzyl glucosinolate [external] -> Benzyl glucosinolate [internal] + adenosine 5'-diphosphate [internal] + Phosphoric acid [internal]. TO3002239, encoded by OSTLU_35308.
- H2O [internal] + Adenosine 5'-triphosphate [internal] + 3-butenylglucosinolate [internal] -> 3-butenylglucosinolate [external] + adenosine 5'-diphosphate [internal] + Phosphoric acid [internal]. TI3002154, encoded by OSTLU_35308.
- H2O [internal] + Adenosine 5'-triphosphate [internal] + 3-butenylglucosinolate [external] -> adenosine 5'-diphosphate [internal] + Phosphoric acid [internal] + 3-butenylglucosinolate [internal]. TO3002244, encoded by OSTLU_35308.
- H2O [internal] + arachidonic acid [external] + Adenosine 5'-triphosphate [internal] -> arachidonic acid [internal] + adenosine 5'-diphosphate [internal] + Phosphoric acid [internal]. TO3000847, encoded by OSTLU_48483 or OSTLU_10028 or OSTLU_49993.
- H2O [internal] + arachidonic acid [internal] + Adenosine 5'-triphosphate [internal] -> arachidonic acid [external] + adenosine 5'-diphosphate [internal] + Phosphoric acid [internal]. TI3000493, encoded by OSTLU_48483 or OSTLU_49993.
- H2O [internal] + progoitrin [internal] + Adenosine 5'-triphosphate [internal] -> progoitrin [external] + adenosine 5'-diphosphate [internal] + Phosphoric acid [internal]. TI3002155, encoded by OSTLU_35308.
- H2O [internal] + progoitrin [external] + Adenosine 5'-triphosphate [internal] -> progoitrin [internal] + adenosine 5'-diphosphate [internal] + Phosphoric acid [internal]. TO3002245, encoded by OSTLU_35308.
- H2O [internal] + 13(s)-hpode(1-) [external] + Adenosine 5'-triphosphate [internal] -> 13(s)-hpode(1-) [internal] + adenosine 5'-diphosphate [internal] + Phosphoric acid [internal]. TO3000844, encoded by OSTLU_48483 or OSTLU_10028 or OSTLU_49993.
- H2O [internal] + 13(s)-hpode(1-) [internal] + Adenosine 5'-triphosphate [internal] -> 13(s)-hpode(1-) [external] + adenosine 5'-diphosphate [internal] + Phosphoric acid [internal]. TI3000490, encoded by OSTLU_48483 or OSTLU_49993.
- H2O [internal] + Adenosine 5'-triphosphate [internal] + glucobrassicin [internal] -> glucobrassicin [external] + adenosine 5'-diphosphate [internal] + Phosphoric acid [internal]. TI3002156, encoded by OSTLU_35308.
- H2O [internal] + Adenosine 5'-triphosphate [internal] + glucobrassicin [external] -> glucobrassicin [internal] + adenosine 5'-diphosphate [internal] + Phosphoric acid [internal]. TO3002246, encoded by OSTLU_35308.
- H2O [internal] + Adenosine 5'-triphosphate [internal] + alpha,alpha'-trehalose 6-mycolate [external] -> alpha,alpha'-trehalose 6-mycolate [internal] + adenosine 5'-diphosphate [internal] + Phosphoric acid [internal]. TO3000845, encoded by OSTLU_48483 or OSTLU_10028 or OSTLU_49993.
- H2O [internal] + alpha,alpha'-trehalose 6-mycolate [internal] + Adenosine 5'-triphosphate [internal] -> alpha,alpha'-trehalose 6-mycolate [external] + adenosine 5'-diphosphate [internal] + Phosphoric acid [internal]. TI3000491, encoded by OSTLU_48483 or OSTLU_49993.
- H2O [internal] + 8-Methylsulfinyloctyl glucosinolate [internal] + Adenosine 5'-triphosphate [internal] -> 8-Methylsulfinyloctyl glucosinolate [external] + adenosine 5'-diphosphate [internal] + Phosphoric acid [internal]. TI3002157, encoded by OSTLU_35308.
- H2O [internal] + 8-Methylsulfinyloctyl glucosinolate [external] + Adenosine 5'-triphosphate [internal] -> 8-Methylsulfinyloctyl glucosinolate [internal] + adenosine 5'-diphosphate [internal] + Phosphoric acid [internal]. TO3002247, encoded by OSTLU_35308.
- H2O [internal] + Adenosine 5'-triphosphate [internal] + 4-Pentenyl glucosinolate [internal] -> adenosine 5'-diphosphate [internal] + Phosphoric acid [internal] + 4-Pentenyl glucosinolate [external]. TI3002150, encoded by OSTLU_35308.
- H2O [internal] + Adenosine 5'-triphosphate [internal] + 4-Pentenyl glucosinolate [external] -> adenosine 5'-diphosphate [internal] + Phosphoric acid [internal] + 4-Pentenyl glucosinolate [internal]. TO3002240, encoded by OSTLU_35308.
- H2O [internal] + Adenosine 5'-triphosphate [internal] + 7-Methylthioheptyl glucosinolate [internal] -> adenosine 5'-diphosphate [internal] + 7-Methylthioheptyl glucosinolate [external] + Phosphoric acid [internal]. TI3002151, encoded by OSTLU_35308.
- H2O [internal] + Adenosine 5'-triphosphate [internal] + 7-Methylthioheptyl glucosinolate [external] -> adenosine 5'-diphosphate [internal] + Phosphoric acid [internal] + 7-Methylthioheptyl glucosinolate [internal]. TO3002241, encoded by OSTLU_35308.
- H2O [internal] + Adenosine 5'-triphosphate [internal] + 4-methoxy-3-indolylmethyl glucosinolate [internal] -> 4-methoxy-3-indolylmethyl glucosinolate [external] + adenosine 5'-diphosphate [internal] + Phosphoric acid [internal]. TI3002152, encoded by OSTLU_35308.
- 4-methoxy-3-indolylmethyl glucosinolate [external] + H2O [internal] + Adenosine 5'-triphosphate [internal] -> adenosine 5'-diphosphate [internal] + Phosphoric acid [internal] + 4-methoxy-3-indolylmethyl glucosinolate [internal]. TO3002242, encoded by OSTLU_35308.
- oleamide [external] + H2O [internal] + Adenosine 5'-triphosphate [internal] -> oleamide [internal] + adenosine 5'-diphosphate [internal] + Phosphoric acid [internal]. TO3000849, encoded by OSTLU_48483 or OSTLU_10028 or OSTLU_49993.
- H2O [internal] + oleamide [internal] + Adenosine 5'-triphosphate [internal] -> oleamide [external] + adenosine 5'-diphosphate [internal] + Phosphoric acid [internal]. TI3000495, encoded by OSTLU_48483 or OSTLU_49993.
- H2O [internal] + Adenosine 5'-triphosphate [internal] + Dehydroisoandrosterone [internal] -> adenosine 5'-diphosphate [internal] + Phosphoric acid [internal] + Dehydroisoandrosterone [external]. TI3001289, encoded by OSTLU_48483 or OSTLU_49993.
- H2O [internal] + Adenosine 5'-triphosphate [internal] + Dehydroisoandrosterone [external] -> adenosine 5'-diphosphate [internal] + Phosphoric acid [internal] + Dehydroisoandrosterone [internal]. TO3000622, encoded by OSTLU_48483 or OSTLU_49993.
- H2O [internal] + Adenosine 5'-triphosphate [internal] + 3,5-dimethoxy-(1,1'-biphenyl)-4-ol [internal] -> 3,5-dimethoxy-(1,1'-biphenyl)-4-ol [external] + adenosine 5'-diphosphate [internal] + Phosphoric acid [internal]. TI3002136, encoded by OSTLU_35308 or OSTLU_36892.
- H2O [internal] + 3,5-dimethoxy-(1,1'-biphenyl)-4-ol [external] + Adenosine 5'-triphosphate [internal] -> 3,5-dimethoxy-(1,1'-biphenyl)-4-ol [internal] + adenosine 5'-diphosphate [internal] + Phosphoric acid [internal]. TO3002286, encoded by OSTLU_35308 or OSTLU_36892.
- H2O [internal] + Adenosine 5'-triphosphate [internal] + Dodecylcarboxylate [external] -> adenosine 5'-diphosphate [internal] + Phosphoric acid [internal] + Dodecylcarboxylate [internal]. TO3000843, encoded by OSTLU_48483 or OSTLU_10028 or OSTLU_49993.
- H2O [internal] + Adenosine 5'-triphosphate [internal] + Dodecylcarboxylate [internal] -> adenosine 5'-diphosphate [internal] + Phosphoric acid [internal] + Dodecylcarboxylate [external]. TI3000489, encoded by OSTLU_48483 or OSTLU_49993.
- H2O [internal] + Adenosine 5'-triphosphate [internal] + kievitone [internal] -> kievitone [external] + adenosine 5'-diphosphate [internal] + Phosphoric acid [internal]. TI3002137, encoded by OSTLU_35308 or OSTLU_36892.
- H2O [internal] + Adenosine 5'-triphosphate [internal] + kievitone [external] -> kievitone [internal] + adenosine 5'-diphosphate [internal] + Phosphoric acid [internal]. TO3002287, encoded by OSTLU_35308 or OSTLU_36892.
- H2O [internal] + Adenosine 5'-triphosphate [internal] + (5Z,9E,11Z,14Z)-(8S)-8-Hydroperoxyeicosa-5,9,11,14-tetraenoic acid [external] -> adenosine 5'-diphosphate [internal] + Phosphoric acid [internal] + (5Z,9E,11Z,14Z)-(8S)-8-Hydroperoxyeicosa-5,9,11,14-tetraenoic acid [internal]. TO3000840, encoded by OSTLU_48483 or OSTLU_10028 or OSTLU_49993.
- H2O [internal] + Adenosine 5'-triphosphate [internal] + (5Z,9E,11Z,14Z)-(8S)-8-Hydroperoxyeicosa-5,9,11,14-tetraenoic acid [internal] -> adenosine 5'-diphosphate [internal] + Phosphoric acid [internal] + (5Z,9E,11Z,14Z)-(8S)-8-Hydroperoxyeicosa-5,9,11,14-tetraenoic acid [external]. TI3000485, encoded by OSTLU_48483 or OSTLU_49993.
- H2O [internal] + Adenosine 5'-triphosphate [internal] + 16-oxopalmitate [external] -> adenosine 5'-diphosphate [internal] + Phosphoric acid [internal] + 16-oxopalmitate [internal]. TO3000841, encoded by OSTLU_48483 or OSTLU_10028 or OSTLU_49993.
- H2O [internal] + Adenosine 5'-triphosphate [internal] + 16-oxopalmitate [internal] -> adenosine 5'-diphosphate [internal] + 16-oxopalmitate [external] + Phosphoric acid [internal]. TI3000486, encoded by OSTLU_48483 or OSTLU_49993.
- H2O [internal] + n-(long-chain-acyl)ethanolamine [external] + Adenosine 5'-triphosphate [internal] -> adenosine 5'-diphosphate [internal] + Phosphoric acid [internal] + n-(long-chain-acyl)ethanolamine [internal]. TO3000833, encoded by OSTLU_48483 or OSTLU_10028 or OSTLU_49993.
- H2O [internal] + Adenosine 5'-triphosphate [internal] + n-(long-chain-acyl)ethanolamine [internal] -> n-(long-chain-acyl)ethanolamine [external] + adenosine 5'-diphosphate [internal] + Phosphoric acid [internal]. TI3000478, encoded by OSTLU_48483 or OSTLU_49993.
- H2O [internal] + Adenosine 5'-triphosphate [internal] + (5Z,8Z,11Z,13E)-(15S)-15-Hydroperoxyicosa-5,8,11,13-tetraenoic acid [external] -> (5Z,8Z,11Z,13E)-(15S)-15-Hydroperoxyicosa-5,8,11,13-tetraenoic acid [internal] + adenosine 5'-diphosphate [internal] + Phosphoric acid [internal]. TO3000834, encoded by OSTLU_48483 or OSTLU_10028 or OSTLU_49993.
- H2O [internal] + (5Z,8Z,11Z,13E)-(15S)-15-Hydroperoxyicosa-5,8,11,13-tetraenoic acid [internal] + Adenosine 5'-triphosphate [internal] -> adenosine 5'-diphosphate [internal] + (5Z,8Z,11Z,13E)-(15S)-15-Hydroperoxyicosa-5,8,11,13-tetraenoic acid [external] + Phosphoric acid [internal]. TI3000479, encoded by OSTLU_48483 or OSTLU_49993.
- H2O [internal] + Adenosine 5'-triphosphate [internal] + 15-Oxo-5,8,11-cis-13-trans-eicosatetraenoate [external] -> adenosine 5'-diphosphate [internal] + Phosphoric acid [internal] + 15-Oxo-5,8,11-cis-13-trans-eicosatetraenoate [internal]. TO3000839, encoded by OSTLU_48483 or OSTLU_10028 or OSTLU_49993.
- H2O [internal] + Adenosine 5'-triphosphate [internal] + 15-Oxo-5,8,11-cis-13-trans-eicosatetraenoate [internal] -> 15-Oxo-5,8,11-cis-13-trans-eicosatetraenoate [external] + adenosine 5'-diphosphate [internal] + Phosphoric acid [internal]. TI3000484, encoded by OSTLU_48483 or OSTLU_49993.
- H2O [internal] + indole-3-carbaldehyde [internal] + Adenosine 5'-triphosphate [internal] -> indole-3-carbaldehyde [external] + adenosine 5'-diphosphate [internal] + Phosphoric acid [internal]. TI3002140, encoded by OSTLU_35308 or OSTLU_36892.
- H2O [internal] + indole-3-carbaldehyde [external] + Adenosine 5'-triphosphate [internal] -> indole-3-carbaldehyde [internal] + adenosine 5'-diphosphate [internal] + Phosphoric acid [internal]. TO3002290, encoded by OSTLU_35308 or OSTLU_36892.
- H2O [internal] + Adenosine 5'-triphosphate [internal] + (9Z,15Z)-(13S)-12,13-Epoxyoctadeca-9,11,15-trienoic acid [external] -> (9Z,15Z)-(13S)-12,13-Epoxyoctadeca-9,11,15-trienoic acid [internal] + adenosine 5'-diphosphate [internal] + Phosphoric acid [internal]. TO3000837, encoded by OSTLU_48483 or OSTLU_10028 or OSTLU_49993.
- H2O [internal] + (9Z,15Z)-(13S)-12,13-Epoxyoctadeca-9,11,15-trienoic acid [internal] + Adenosine 5'-triphosphate [internal] -> adenosine 5'-diphosphate [internal] + (9Z,15Z)-(13S)-12,13-Epoxyoctadeca-9,11,15-trienoic acid [external] + Phosphoric acid [internal]. TI3000482, encoded by OSTLU_48483 or OSTLU_49993.
- H2O [internal] + Adenosine 5'-triphosphate [internal] + (2S)-Sakuranetin [internal] -> adenosine 5'-diphosphate [internal] + (2S)-Sakuranetin [external] + Phosphoric acid [internal]. TI3002142, encoded by OSTLU_35308 or OSTLU_36892.
- H2O [internal] + Adenosine 5'-triphosphate [internal] + (2S)-Sakuranetin [external] -> (2S)-Sakuranetin [internal] + adenosine 5'-diphosphate [internal] + Phosphoric acid [internal]. TO3002292, encoded by OSTLU_35308 or OSTLU_36892.
- H2O [internal] + Adenosine 5'-triphosphate [internal] + episterol [internal] -> adenosine 5'-diphosphate [internal] + Phosphoric acid [internal] + episterol [external]. TI3001291, encoded by OSTLU_48483 or OSTLU_49993.
- H2O [internal] + Adenosine 5'-triphosphate [internal] + episterol [external] -> episterol [internal] + adenosine 5'-diphosphate [internal] + Phosphoric acid [internal]. TO3000624, encoded by OSTLU_48483 or OSTLU_49993.
- tungsten [internal] <-> tungsten [external]. TR0000560, encoded by OSTLU_28169 or OSTLU_48839 or OSTLU_119566 or OSTLU_31330.
- tungsten [external] -> tungsten [internal]. TO0000560, encoded by OSTLU_32638 or OSTLU_26149.
- tungsten [internal] + H+ [external] <-> tungsten [external] + H+ [internal]. TR2000560, encoded by OSTLU_51113 or OSTLU_43431.
- tungsten [external] + H+ [external] -> H+ [internal] + tungsten [internal]. TO1000560, encoded by OSTLU_27409.
- H2O [internal] + Adenosine 5'-triphosphate [internal] + sinigrin [internal] -> sinigrin [external] + adenosine 5'-diphosphate [internal] + Phosphoric acid [internal]. TI3002172, encoded by OSTLU_35308.
- H2O [internal] + Adenosine 5'-triphosphate [internal] + sinigrin [external] -> adenosine 5'-diphosphate [internal] + Phosphoric acid [internal] + sinigrin [internal]. TO3002262, encoded by OSTLU_35308.
- H2O [internal] + 5-Methylthiopentyl glucosinolate [internal] + Adenosine 5'-triphosphate [internal] -> adenosine 5'-diphosphate [internal] + Phosphoric acid [internal] + 5-Methylthiopentyl glucosinolate [external]. TI3002173, encoded by OSTLU_35308.
- H2O [internal] + Adenosine 5'-triphosphate [internal] + 5-Methylthiopentyl glucosinolate [external] -> 5-Methylthiopentyl glucosinolate [internal] + adenosine 5'-diphosphate [internal] + Phosphoric acid [internal]. TO3002263, encoded by OSTLU_35308.
- H2O [internal] + 1-Methoxy-3-indolylmethyl glucosinolate [internal] + Adenosine 5'-triphosphate [internal] -> 1-Methoxy-3-indolylmethyl glucosinolate [external] + adenosine 5'-diphosphate [internal] + Phosphoric acid [internal]. TI3002174, encoded by OSTLU_35308.
- H2O [internal] + 1-Methoxy-3-indolylmethyl glucosinolate [external] + Adenosine 5'-triphosphate [internal] -> 1-Methoxy-3-indolylmethyl glucosinolate [internal] + adenosine 5'-diphosphate [internal] + Phosphoric acid [internal]. TO3002264, encoded by OSTLU_35308.
- H2O [internal] + Adenosine 5'-triphosphate [internal] + p-hydroxybenzyldesulphoglucosinolate [internal] -> p-hydroxybenzyldesulphoglucosinolate [external] + adenosine 5'-diphosphate [internal] + Phosphoric acid [internal]. TI3002171, encoded by OSTLU_35308.
- H2O [internal] + Adenosine 5'-triphosphate [internal] + p-hydroxybenzyldesulphoglucosinolate [external] -> adenosine 5'-diphosphate [internal] + Phosphoric acid [internal] + p-hydroxybenzyldesulphoglucosinolate [internal]. TO3002261, encoded by OSTLU_35308.
- H2O [internal] + Adenosine 5'-triphosphate [internal] + 3-methylsulfinylpropyl glucosinolate [internal] -> 3-methylsulfinylpropyl glucosinolate [external] + adenosine 5'-diphosphate [internal] + Phosphoric acid [internal]. TI3002158, encoded by OSTLU_35308.
- H2O [internal] + 3-methylsulfinylpropyl glucosinolate [external] + Adenosine 5'-triphosphate [internal] -> adenosine 5'-diphosphate [internal] + Phosphoric acid [internal] + 3-methylsulfinylpropyl glucosinolate [internal]. TO3002248, encoded by OSTLU_35308.
- H2O [internal] + Adenosine 5'-triphosphate [internal] + 4-methylsulfinylbutyl glucosinolate [internal] -> 4-methylsulfinylbutyl glucosinolate [external] + adenosine 5'-diphosphate [internal] + Phosphoric acid [internal]. TI3002159, encoded by OSTLU_35308.
- H2O [internal] + 4-methylsulfinylbutyl glucosinolate [external] + Adenosine 5'-triphosphate [internal] -> adenosine 5'-diphosphate [internal] + 4-methylsulfinylbutyl glucosinolate [internal] + Phosphoric acid [internal]. TO3002249, encoded by OSTLU_35308.
- H2O [internal] + sinalbin [internal] + Adenosine 5'-triphosphate [internal] -> sinalbin [external] + adenosine 5'-diphosphate [internal] + Phosphoric acid [internal]. TI3002165, encoded by OSTLU_35308.
- H2O [internal] + sinalbin [external] + Adenosine 5'-triphosphate [internal] -> sinalbin [internal] + adenosine 5'-diphosphate [internal] + Phosphoric acid [internal]. TO3002255, encoded by OSTLU_35308.
- H2O [internal] + Adenosine 5'-triphosphate [internal] + Glucoiberverin [internal] -> Glucoiberverin [external] + adenosine 5'-diphosphate [internal] + Phosphoric acid [internal]. TI3002166, encoded by OSTLU_35308.
- H2O [internal] + Glucoiberverin [external] + Adenosine 5'-triphosphate [internal] -> adenosine 5'-diphosphate [internal] + Phosphoric acid [internal] + Glucoiberverin [internal]. TO3002256, encoded by OSTLU_35308.
- H2O [internal] + Adenosine 5'-triphosphate [internal] + 8-Methylthiooctyl glucosinolate [internal] -> 8-Methylthiooctyl glucosinolate [external] + adenosine 5'-diphosphate [internal] + Phosphoric acid [internal]. TI3002167, encoded by OSTLU_35308.
- H2O [internal] + Adenosine 5'-triphosphate [internal] + 8-Methylthiooctyl glucosinolate [external] -> 8-Methylthiooctyl glucosinolate [internal] + adenosine 5'-diphosphate [internal] + Phosphoric acid [internal]. TO3002257, encoded by OSTLU_35308.
- H2O [internal] + glucoalyssin [internal] + Adenosine 5'-triphosphate [internal] -> adenosine 5'-diphosphate [internal] + Phosphoric acid [internal] + glucoalyssin [external]. TI3002168, encoded by OSTLU_35308.
- H2O [internal] + Adenosine 5'-triphosphate [internal] + glucoalyssin [external] -> glucoalyssin [internal] + adenosine 5'-diphosphate [internal] + Phosphoric acid [internal]. TO3002258, encoded by OSTLU_35308.
- H2O [internal] + Adenosine 5'-triphosphate [internal] + 4-hydroxyglucobrassicin [internal] -> 4-hydroxyglucobrassicin [external] + adenosine 5'-diphosphate [internal] + Phosphoric acid [internal]. TI3002161, encoded by OSTLU_35308.
- H2O [internal] + 4-hydroxyglucobrassicin [external] + Adenosine 5'-triphosphate [internal] -> adenosine 5'-diphosphate [internal] + Phosphoric acid [internal] + 4-hydroxyglucobrassicin [internal]. TO3002251, encoded by OSTLU_35308.
- H2O [internal] + Adenosine 5'-triphosphate [internal] + Glucolesquerellin [internal] -> adenosine 5'-diphosphate [internal] + Phosphoric acid [internal] + Glucolesquerellin [external]. TI3002162, encoded by OSTLU_35308.
- H2O [internal] + Adenosine 5'-triphosphate [internal] + Glucolesquerellin [external] -> adenosine 5'-diphosphate [internal] + Phosphoric acid [internal] + Glucolesquerellin [internal]. TO3002252, encoded by OSTLU_35308.
- H2O [internal] + Adenosine 5'-triphosphate [internal] + Glucoerucin [internal] -> Glucoerucin [external] + adenosine 5'-diphosphate [internal] + Phosphoric acid [internal]. TI3002160, encoded by OSTLU_35308.
- H2O [internal] + Glucoerucin [external] + Adenosine 5'-triphosphate [internal] -> adenosine 5'-diphosphate [internal] + Phosphoric acid [internal] + Glucoerucin [internal]. TO3002250, encoded by OSTLU_35308.
- alpha-d-glucose [internal] -> alpha-d-glucose [external]. TI0019001, encoded by OSTLU_3240 or OSTLU_52000.
- alpha-d-glucose [external] -> alpha-d-glucose [internal]. TO0019001, encoded by OSTLU_3240 or OSTLU_52000.
- Ferric ion [internal] + H+ [external] <-> Ferric ion [external] + H+ [internal]. TZ2900004, encoded by OSTLU_51113 or OSTLU_43431.
- H2O [internal] + Ferric ion [external] + Adenosine 5'-triphosphate [internal] -> adenosine 5'-diphosphate [internal] + Phosphoric acid [internal] + Ferric ion [internal]. TO3000759, encoded by OSTLU_35503.
- Ferric ion [internal] <-> Ferric ion [external]. TR0010516, encoded by OSTLU_28169 or OSTLU_48839 or OSTLU_119566 or OSTLU_31330.
- Ferric ion [external] -> Ferric ion [internal]. TO0010516, encoded by OSTLU_32638 or OSTLU_26149.
- H2O [internal] + Adenosine 5'-triphosphate [internal] + Ferric ion [internal] -> Ferric ion [external] + adenosine 5'-diphosphate [internal] + Phosphoric acid [internal]. TI3000031, encoded by OSTLU_35503.
- Ferric ion [external] + H+ [external] -> H+ [internal] + Ferric ion [internal]. TO1900246, encoded by OSTLU_27409.